# Degradation of aromatic compounds - Kitasatospora purpeofusca
KEGG pathway kpur01220
Organism: Kitasatospora purpeofusca (Prokaryotes > Bacteria > Actinomycetota > Kitasatospora)
Projected from a reference pathway through KEGG orthologs, so not all of it need apply to this organism.
Only part of this genome's gene assignments is listed here.
Class: Pathway map

[Reactions]
Acetaldehyde => Acetyl-CoA. Acetaldehyde + CoA + NAD+ <=> Acetyl-CoA + NADH + H+ (R00228, EC 1.2.1.10). Catalysed by acetaldehyde dehydrogenase / alcohol dehydrogenase: adhE (ACFCLZ_37230).
1-Hydroxymethylnaphthalene => 1-Naphthaldehyde. 1-Hydroxymethylnaphthalene + NAD+ <=> 1-Naphthaldehyde + NADH + H+ (R06917, EC 1.1.1.1). Catalysed by acetaldehyde dehydrogenase / alcohol dehydrogenase: adhE.
(2-Naphthyl)methanol => 2-Naphthaldehyde. (2-Naphthyl)methanol + NAD+ <=> 2-Naphthaldehyde + NADH + H+ (R06927, EC 1.1.1.1). Catalysed by acetaldehyde dehydrogenase / alcohol dehydrogenase: adhE.
